Reactions with no subsystem in Slackia heliotrinireducens (part 2 of 2)
Subsystem of 84110.0 (lanl/friendlyNets), a genome-scale metabolic model of Slackia heliotrinireducens. It holds 227 reactions and 206 genes.

reaction | equation | compartment | EC | gene rule | PMID
guanylate kinase (GMP:dATP) | dATP + H+ + GMP ⇌ dADP + GDP | cytosol | - | VEH00350.1 | -
6-methyl-3-hydroxy-octanoyl-ACP hydro-lyase | 6-methyl-3-hydroxy-octanoyl-ACP ⇌ 6-methyl-trans-oct-2-enoyl-ACP + H2O | cytosol | 4.2.1.0 | VEG98619.1 | -
RNA transcription | → RNA transcription | cytosol | - | (VEH01901.1 or VEH01903.1) and VEG99991.1 and (VEG99869.1 or VEH02353.1) and VEH01863.1 and (VEH01901.1 or VEH01903.1) and VEG99851.1 | -
murein D,D-carboxypeptidase (murein5p4p) (periplasm) | two linked disacharide pentapeptide and tetrapeptide murein units (uncrosslinked, middle of chain) + H2O ⇌ D-Alanine + two linked disacharide tetrapeptide murein units (uncrosslinked, middle of chain) | cytosol | 3.4.16.4 | VEG99204.1 or VEH00645.1 or VEH01604.1 | -
murein D,D-carboxypeptidase (murein5px4p) (periplasm) | two disacharide linked murein units, pentapeptide crosslinked tetrapeptide (A2pm->D-ala) (middle of chain) + H2O ⇌ D-Alanine + two disacharide linked murein units, tetrapeptide corsslinked tetrapeptide (A2pm->D-ala) (middle of chain) | cytosol | 3.4.16.4 | VEG99204.1 or VEH00645.1 or VEH01604.1 | -
D-alanine-poly(phosphoribitol) ligase | 45 ATP + 45 D-Alanine + Prenol-45n teichoic acid → 45 PPi + 45 AMP + 90 H+ + Prenol-45n teichoic acid-alanine substituted | cytosol | 6.1.1.13 | - | -
stearoyl-lipoteichoic acid synthesis (n=24), unlinked, D-alanine substituted | 24 ATP + 24 D-Alanine + Stearoyllipoteichoic acid (n=24), linked, unsubstituted → 24 PPi + 24 AMP + 48 H+ + Stearoyllipoteichoic acid (n=24), linked, D-alanine substituted | cytosol | - | - | -
murein D,D-endopeptidase (murein4px4p) (periplasm) | two disacharide linked murein units, tetrapeptide corsslinked tetrapeptide (A2pm->D-ala) (middle of chain) + H2O ⇌ two linked disacharide tetrapeptide murein units (uncrosslinked, middle of chain) | cytosol | - | VEG99204.1 or VEH00645.1 or VEH01604.1 | -
3-hydroxyacyl-[acyl-carrier-protein] dehydratase (n-C18:1) | (R)-3-hydroxy-cis-vacc-11-enoyl-[acyl-carrier protein] ⇌ trans-3-cis-11-vacceoyl-[acyl-carrier protein] + H2O | cytosol | 4.2.1.61 | VEG98619.1 | -
aldehyde dehydrogenase (aminoacetaldehyde, NAD) | Aminoacetaldehyde + H2O + NAD → NADH + Glycine + 2 H+ | cytosol | - | VEH02727.1 | -
aminopeptidase | Ala-Leu + H2O → L-Leucine + L-Alanine | cytosol | 3.4.13.18 | VEH00146.1 or VEG99736.1 or VEG99581.1 | -
isotetradecanoyl-lipoteichoic acid synthesis (n=24), linked, unsubstituted | Diglucosyl-1,2 diisotetradecanoylglycerol + 24 CDPglycerol ⇌ Isotetradecanoyllipoteichoic acid (n=24), linked, unsubstituted + 24 CMP + 24 H+ | cytosol | 2.7.8.12 | VEH00899.1 | -
isotetradecanoyl-lipoteichoic acid synthesis (n=24), linked, glucose substituted | 24 UDP-glucose + Isotetradecanoyllipoteichoic acid (n=24), linked, unsubstituted ⇌ Isotetradecanoyllipoteichoic acid (n=24), linked, glucose substituted + 24 UDP | cytosol | 2.4.1.52 | VEH00907.1 | -
isotetradecanoyl-lipoteichoic acid synthesis (n=24), linked, N-acetylglucosamine substituted | 24 UDP-N-acetylglucosamine + Isotetradecanoyllipoteichoic acid (n=24), linked, unsubstituted ⇌ Isotetradecanoyllipoteichoic acid (n=24), linked, N-acetyl-D-glucosamine + 24 UDP | cytosol | 2.7.8.- | VEH00890.1 | -
FACOAL170(anteiso) | fa12 + ATP + CoA → fa12coa + PPi + AMP | cytosol | 6.2.1.3 | VEH02430.1 or VEG99842.1 or VEH02668.1 or VEH01374.1 | -
Protein biosynthesis | → Protein biosynthesis | cytosol | - | (VEH02051.1 and VEH01823.1 and VEG99501.1 and VEH00178.1 and VEH03435.1 and VEH01815.1 and VEG99690.1 and VEH02595.1 and VEH00558.1 and VEH02565.1 and VEH02569.1 and VEG99635.1 and VEH02575.1 and VEH00991.1 and VEH01220.1 and VEH01869.1 and VEH02307.1 and VEH02049.1 and VEH02587.1 and VEG99987.1 and VEH00993.1 and VEH02593.1 and VEH01196.1 and VEH02269.1 and VEH02309.1 and VEH01194.1 and VEH00318.1 and VEG99681.1 and VEG98675.1 and VEH02581.1 and VEH02267.1 and VEH03549.1 and VEH03433.1 and VEH00933.1 and VEH01190.1 and VEH02271.1 and VEH02577.1 and VEH00148.1 and VEH02563.1 and VEH00048.1 and VEH01192.1 and VEG99384.1 and VEG99726.1 and VEG99568.1 and VEH02589.1 and VEG99957.1 and VEH00028.1 and VEH02583.1 and VEH00167.1 and VEG99734.1 and VEH02571.1 and VEH00176.1 and VEG98981.1 and VEH02573.1 and VEH03439.1 and VEH01871.1 and VEH01200.1 and VEG99003.1 and VEH00163.1 and VEH02567.1 and VEH01861.1 and VEH01865.1 and VEG99945.1 and VEG98997.1 and VEG99971.1 and VEH01202.1 and VEG99001.1 and VEH01867.1 and VEH02591.1 and VEH03126.1 and VEH02585.1 and VEH00556.1 and VEH02579.1) or VEG99692.1 or VEG99144.1 or VEG99732.1 | -
polyphosphate kinase | ATP + Phosphate ⇌ ADP + PPi | cytosol | 2.7.4.1 | VEG98676.1 | -
dTDP-6-deoxy-L-mannose:NADP+ 4-oxidoreductase | GDP-L-rhamnose + NADP ⇌ GDP-4-oxo-L-rhamnose + NADPH + H+ | cytosol | 1.1.1.133 | VEH00332.1 | -
aldehyde dehydrogenase (glyoxylate, NAD) | Glyoxalate + H2O + NAD ⇌ Oxalate + NADH + 2 H+ | cytosol | - | VEH02727.1 | -
N-Acetyl-D-glucosamine(anhydrous)N-Acetylmuramyl-tripeptide amidase | N-Acetyl-D-glucosamine(anhydrous)N-Acetylmuramyl-tripeptide + H2O ⇌ L-alanine-D-glutamate-meso-2,6-diaminoheptanedioate + N-Acetyl-D-glucosamine(anhydrous)N-Acetylmuramic acid | cytosol | - | VEH01027.1 or VEH02418.1 | -
anhydrous-N-Acetylmuramyl-tripeptide amidase | 1,6-anhydrous-N-Acetylmuramyl-tripeptide + H2O ⇌ 1,6-anhydrous-N-Acetylmuramate + L-alanine-D-glutamate-meso-2,6-diaminoheptanedioate | cytosol | - | VEH01027.1 or VEH02418.1 | -
anhydrous-N-Acetylmuramyl-tetrapeptide amidase | 1,6-anhydrous-N-Acetylmuramyl-tetrapeptide + H2O ⇌ L-alanine-D-glutamate-meso-2,6-diaminoheptanedioate-D-alanine + 1,6-anhydrous-N-Acetylmuramate | cytosol | - | VEH01027.1 or VEH02418.1 | -
N-Acetyl-D-glucosamine(anhydrous)N-Acetylmuramyl-tetrapeptide amidase | N-Acetyl-D-glucosamine(anhydrous)N-Acetylmuramyl-tetrapeptide + H2O ⇌ L-alanine-D-glutamate-meso-2,6-diaminoheptanedioate-D-alanine + N-Acetyl-D-glucosamine(anhydrous)N-Acetylmuramic acid | cytosol | - | VEH01027.1 or VEH02418.1 | -
isohexadecanoyl-Diacylglycerol kinase | 1,2-Diisohexadecanoyl-sn-glycerol + ATP → ADP + 1,2-diisohexadecanoyl-sn-glycerol 3-phosphate | cytosol | 2.7.1.107 | VEH00044.1 | -
isohexadecanoyl-phosphatidate cytidylyltransferase | 1,2-diisohexadecanoyl-sn-glycerol 3-phosphate + CTP → CDP-1,2-diisohexadecanoylglycerol + PPi + H+ | cytosol | 2.7.7.41 | VEH02626.1 | -
Lysophospholipase L2 (2-acylglycerophosphoglycerol, n-C14:1) | 2-Acyl-sn-glycero-3-phosphoglycerol tetradec-7-enoyl + H2O → H+ + Glycerophosphoglycerol + tetradecenoate | cytosol | 3.1.1.5 | VEH00208.1 or VEH02232.1 or VEG99873.1 | -
diacylglycerol kinase (n-C18:0) | 1,2-Diacyl-sn-glycerol dioctadecanoyl + ATP → ADP + 1,2-dioctadecanoyl-sn-glycerol 3-phosphate | cytosol | 2.7.1.107 | VEH00044.1 | -
CDP-diacylglycerol synthetase (n-C18:0) | 1,2-dioctadecanoyl-sn-glycerol 3-phosphate + CTP → CDP-1,2-dioctadecanoylglycerol + PPi + H+ | cytosol | 2.7.7.41 | VEH02626.1 | -
Phosphatidylserine syntase (n-C18:0) | L-Serine + CDP-1,2-dioctadecanoylglycerol → CMP + 2 H+ + phosphatidylserine dioctadecanoyl | cytosol | 2.7.8.8 | - | -
Phosphatidylserine decarboxylase (n-C18:0) | phosphatidylserine dioctadecanoyl + 2 H+ → CO2 + phosphatidylethanolamine dioctadecanoyl | cytosol | 4.1.1.65 | - | -
NADH:hydrogen-peroxide oxidoreductase | H2O2 + NADH + H+ → 2 H2O + NAD | cytosol | 1.11.1.1 | VEH02900.1 or VEH02898.1 | -
3-Phospho-D-glyceroyl phosphate phosphohydrolase | H2O + 1,3-Bisphospho-D-glycerate → Phosphate + H+ + 3-Phosphoglycerate | cytosol | 3.6.1.7 | VEH03658.1 | -
1-octadec-7-enoyl-sn-glycerol 3-phosphate O-acyltransferase (n-C18:1) | Octadecenoyl-ACP + H+ + 1-octadec-11-enoyl-sn-glycerol 3-phosphate → ACP + 1,2-dioctadec-11-enoyl-sn-glycerol 3-phosphate | cytosol | 2.3.1.51 | VEG99911.1 | -
13-methyl-3-hydroxy-tetra-decanoyl-ACP hydro-lyase | 13-methyl-3-hydroxy-tetra-decanoyl-ACP ⇌ 13-methyl-trans-tetra-dec-2-enoyl-ACP + H2O | cytosol | 4.2.1.0 | VEG98619.1 | -
isoheptadecanoyl-Diacylglycerol kinase | 1,2-Diisoheptadecanoyl-sn-glycerol + ATP ⇌ 1,2-diisoheptadecanoyl-sn-glycerol 3-phosphate + ADP | cytosol | 2.7.1.107 | VEH00044.1 | -
isoheptadecanoyl-phosphatidate cytidylyltransferase | CTP + 1,2-diisoheptadecanoyl-sn-glycerol 3-phosphate → PPi + H+ + CDP-1,2-diisoheptadecanoylglycerol | cytosol | 2.7.7.41 | VEH02626.1 | -
3-hydroxyacyl-[acyl-carrier-protein] dehydratase (n-C18:0) | R-3-Hydroxyoctadecanoyl-acyl-carrierprotein- ⇌ trans-octadec-2-enoyl-[acyl-carrier protein] + H2O | cytosol | 4.2.1.61 | VEG98619.1 | -
3-Oxooctodecanoyl-ACP:malonyl-[acyl-carrier-protein] C-acyltransferase (decarboxylating) | hexadecanoyl-acp + Malonyl-acyl-carrierprotein- → CO2 + ACP + 3-Oxooctodecanoyl-ACP | cytosol | 2.3.1.0 | VEG98617.1 | -
3-Hydroxyoctodecanoyl-ACP:NADP+ oxidoreductase | 3-Oxooctodecanoyl-ACP + NADPH + H+ ⇌ 3-Hydroxyoctodecanoyl-ACP + NADP | cytosol | 1.1.1.0 | VEG98616.1 | -
trans-Octodec-2-enoyl-ACP hydro-lyase | 3-Hydroxyoctodecanoyl-ACP ⇌ trans-Octodec-2-enoyl-ACP + H2O | cytosol | 4.2.1.0 | VEG98619.1 | -
anteisopentadecanoyl-Diacylglycerol kinase | 1,2-Dianteisopentadecanoyl-sn-glycerol + ATP ⇌ ADP + 1,2-dianteisopentadecanoyl-sn-glycerol 3-phosphate | cytosol | 2.7.1.107 | VEH00044.1 | -
anteisopentadecanoyl-phosphatidate cytidylyltransferase | 1,2-dianteisopentadecanoyl-sn-glycerol 3-phosphate + CTP → PPi + H+ + CDP-1,2-dianteisopentadecanoylglycerol | cytosol | 2.7.7.41 | VEH02626.1 | -
anteisopentadecanoyl-lipoteichoic acid synthesis (n=24), linked, unsubstituted | Diglucosyl-1,2 dianteisopentadecanoylglycerol + 24 CDPglycerol ⇌ 24 CMP + 24 H+ + Anteisopentadecanoyllipoteichoic acid (n=24), linked, unsubstituted | cytosol | 2.7.8.12 | VEH00899.1 | -
anteisopentadecanoyl-lipoteichoic acid synthesis (n=24), linked, N-acetylglucosamine substituted | Anteisopentadecanoyllipoteichoic acid (n=24), linked, unsubstituted + 24 UDP-N-acetylglucosamine ⇌ Anteisopentadecanoyllipoteichoic acid (n=24), linked, N-acetyl-D-glucosamine + 24 UDP | cytosol | 2.7.8.- | VEH00890.1 | -
9-methyl-3-hydroxy-decanoyl-ACP hydro-lyase | 9-methyl-3-hydroxy-decanoyl-ACP ⇌ 9-methyl-trans-dec-2-enoyl-ACP + H2O | cytosol | 4.2.1.0 | VEG98619.1 | -
anteisoheptadecanoyl-lipoteichoic acid synthesis (n=24), linked, unsubstituted | Diglucosyl-1,2 dianteisoheptadecanoylglycerol + 24 CDPglycerol ⇌ Anteisoheptadecanoyllipoteichoic acid (n=24), linked, unsubstituted + 24 CMP + 24 H+ | cytosol | 2.7.8.12 | VEH00899.1 | -
Lysophospholipase L2 (2-acylglycerophosphoethanolamine, n-C14:1) | 2-Acyl-sn-glycero-3-phosphoethanolamine tetradec-7-enoyl + H2O → H+ + Glycerophosphoethanolamine + tetradecenoate | cytosol | 3.1.1.5 | VEH00208.1 or VEH02232.1 or VEG99873.1 | -
FACOAL140(ISO) | fa1 + ATP + CoA → fa1coa + PPi + AMP | cytosol | 6.2.1.3 | VEH02430.1 or VEG99842.1 or VEH02668.1 or VEH01374.1 | -
PPTT | Isopentenyldiphosphate + pendp → PPi + H+ + all-trans-Hexaprenyl diphosphate | cytosol | 2.5.1.-, 2.5.1.33 | VEH02174.1 | -
trans-hexaprenyltranstransferase | Isopentenyldiphosphate + all-trans-Hexaprenyl diphosphate → all-trans-Heptaprenyl diphosphate + PPi + H+ | cytosol | 2.5.1.-, 2.5.1.30 | VEH02174.1 | -
rxn12008 | Isopentenyldiphosphate + all-trans-Heptaprenyl diphosphate → PPi + H+ + Farnesylfarnesylgeraniol | cytosol | 2.5.1.- | - | -
FACOAL170(ISO) | fa11 + ATP + CoA → fa11coa + PPi + AMP | cytosol | 6.2.1.3 | VEH02430.1 or VEG99842.1 or VEH02668.1 or VEH01374.1 | -
isopentadecanoyl-lipoteichoic acid synthesis (n=24), linked, unsubstituted | Diglucosyl-1,2 diisopentadecanoylglycerol + 24 CDPglycerol ⇌ 24 CMP + 24 H+ + Isopentadecanoyllipoteichoic acid (n=24), linked, unsubstituted | cytosol | 2.7.8.12 | VEH00899.1 | -
isopentadecanoyl-lipoteichoic acid synthesis (n=24), linked, N-acetylglucosamine substituted | Isopentadecanoyllipoteichoic acid (n=24), linked, unsubstituted + 24 UDP-N-acetylglucosamine ⇌ Isopentadecanoyllipoteichoic acid (n=24), linked, N-acetyl-D-glucosamine + 24 UDP | cytosol | 2.7.8.- | VEH00890.1 | -
Lysophospholipase L1 (2-acylglycerophosphoethanolamine, n-C18:0) (periplasm) | H2O + H+ + L-2-Lysophosphatidylethanolamine → Glycerophosphoethanolamine + ocdca | cytosol | 3.1.1.5 | VEH00208.1 or VEH02232.1 or VEG99873.1 | -
D-glucose-6-phosphate aldose-ketose-isomerase | D-glucose-6-phosphate ⇌ D-fructose-6-phosphate | cytosol | 5.3.1.9 | VEH03646.1 | -
FACOAL150(ISO) | fa3 + ATP + CoA → fa3coa + PPi + AMP | cytosol | 6.2.1.3 | VEH02430.1 or VEG99842.1 or VEH02668.1 or VEH01374.1 | -
3-Hydroxy-2-methylpropanoate:NAD+ oxidoreductase | 3-Hydroxyisobutyrate + NAD ⇌ 3-Oxo-2-methylpropanoate + NADH + H+ | cytosol | 1.1.1.31 | VEG98766.1 | -
Dihydrolipoamide:NAD+ oxidoreductase | Dihydrolipoamide + NAD ⇌ Lipoamide + NADH + H+ | cytosol | 1.8.1.4 | VEH00723.1 | -
Lysophospholipase L2 (2-acylglycerophosphotidate, n-C14:1) | 2-tetradec-7-enoyl-sn-glycerol 3-phosphate + H2O → 2 H+ + Glycerol-3-phosphate + tetradecenoate | cytosol | 3.1.1.5 | VEH00208.1 or VEH02232.1 or VEG99873.1 | -
murein D,D-endopeptidase (murein4px4px4p) (periplasm) | three disacharide linked murein units (tetrapeptide crosslinked tetrapeptide (A2pm->D-ala) & tetrapeptide corsslinked tetrapeptide (A2pm->D-ala)) (middle of chain) + H2O ⇌ three disacharide linked murein units (tetrapeptide crosslinked tetrapeptide (A2pm->D-ala), one uncrosslinked tetrapaptide) (middle of chain) | cytosol | - | VEG99204.1 or VEH00645.1 or VEH01604.1 | -
diacylglycerol kinase (n-C12:0) | 1,2-Diacyl-sn-glycerol didodecanoyl + ATP → ADP + 1,2-didodecanoyl-sn-glycerol 3-phosphate | cytosol | 2.7.1.107 | VEH00044.1 | -
CDP-diacylglycerol synthetase (n-C12:0) | 1,2-didodecanoyl-sn-glycerol 3-phosphate + CTP → CDP-1,2-didodecanoylglycerol + PPi + H+ | cytosol | 2.7.7.41 | VEH02626.1 | -
myristoyl-lipoteichoic acid synthesis (n=24), linked, unsubstituted | Diglucosyl-1,2 dimyristoylglycerol + 24 CDPglycerol ⇌ 24 CMP + 24 H+ + Myristoyllipoteichoic acid (n=24), linked, unsubstituted | cytosol | 2.7.8.12 | VEH00899.1 | -
myristoyl-lipoteichoic acid synthesis (n=24), linked, glucose substituted | Myristoyllipoteichoic acid (n=24), linked, unsubstituted + 24 UDP-glucose ⇌ Myristoyllipoteichoic acid (n=24), linked, glucose substituted + 24 UDP | cytosol | 2.4.1.52 | VEH00907.1 | -
myristoyl-lipoteichoic acid synthesis (n=24), linked, N-acetylglucosamine substituted | 24 UDP-N-acetylglucosamine + Myristoyllipoteichoic acid (n=24), linked, unsubstituted ⇌ Myristoyllipoteichoic acid (n=24), linked, N-acetyl-D-glucosamine + 24 UDP | cytosol | 2.7.8.- | VEH00890.1 | -
Undecaprenyl-diphospho-N-acetylmuramoyl-(N-acetylglucosamine)- | ATP + NH3 + Undecaprenyl-diphospho-N-acetylmuramoyl--N-acetylglucosamine-L-ala-D-glu-meso-2-6-diaminopimeloyl-D-ala-D-ala → Undecaprenyl-diphospho-N-acetylmuramoyl-(N-acetylglucosamine)-L-alanyl-D-glutaminyl-meso-2,6-diaminopimeloyl-D-alanyl-D-alanine + ADP + Phosphate + H+ | cytosol | 6.3.1.2 | VEH01897.1 | -
CDP-glycerol:poly(glycerophosphate) glycerophosphotransferase | N-Acetyl-beta-D-mannosaminyl-1,4-N-acetyl-D- glucosaminyldiphosphoundecaprenol + 45 CDPglycerol ⇌ 45 CMP + 45 H+ + Prenol-45n teichoic acid | cytosol | 2.7.8.12 | VEH00899.1 | -
Poly(glycerol-phosphate) alpha-glucosyltransferase | Prenol-45n teichoic acid + 45 UDP-glucose ⇌ 45 UDP + Prenol-45n teichoic acid-glucose substituted | cytosol | 2.4.1.52 | VEH00907.1 | -
Maltodextrin phosphorylase (maltohexaose) | Phosphate + Maltohexaose ⇌ Glucose-1-phosphate + Maltopentaose | cytosol | - | VEH01350.1 | -
Maltodextrin phosphorylase (maltopentaose) | Maltopentaose + Phosphate ⇌ Glucose-1-phosphate + Maltotetraose | cytosol | - | VEH01350.1 | -
1,4-alpha-glucan-branching enzyme | Phosphate + Glycogen ⇌ Glucose-1-phosphate + glycogen(n-1) | cytosol | - | VEH01350.1 | -
glycogen synthase (ADPGlc) | glycogen(n-1) + ADPglucose ⇌ Glycogen + ADP | cytosol | 2.4.1.21 | VEH01352.1 | -
3-hydroxyacyl-[acyl-carrier-protein] dehydratase (n-C14:1) | (R)-3-hydroxy-cis-myristol-7-eoyl-[acyl-carrier protein] ⇌ trans-3-cis-7-myristoleoyl-[acyl-carrier protein] + H2O | cytosol | 4.2.1.61 | VEG98619.1 | -
palmitoyl-lipoteichoic acid synthesis (n=24), linked, unsubstituted | Diglucosyl-1,2 dipalmitoylglycerol + 24 CDPglycerol ⇌ 24 CMP + 24 H+ + Palmitoyllipoteichoic acid (n=24), linked, unsubstituted | cytosol | 2.7.8.12 | VEH00899.1 | -
palmitoyl-lipoteichoic acid synthesis (n=24), linked, glucose substituted | 24 UDP-glucose + Palmitoyllipoteichoic acid (n=24), linked, unsubstituted ⇌ 24 UDP + Palmitoyllipoteichoic acid (n=24), linked, glucose substituted | cytosol | 2.4.1.52 | VEH00907.1 | -
palmitoyl-lipoteichoic acid synthesis (n=24), linked, N-acetylglucosamine substituted | 24 UDP-N-acetylglucosamine + Palmitoyllipoteichoic acid (n=24), linked, unsubstituted ⇌ Palmitoyllipoteichoic acid (n=24), linked, N-acetyl-D-glucosamine + 24 UDP | cytosol | 2.7.8.- | VEH00890.1 | -
Cystathionine L-homocysteine-lyase (deaminating) | Cystathionine + H2O → NH3 + Pyruvate + Homocysteine | cytosol | 4.4.1.8 | VEH00102.1 | -
pyruvate ferredoxin oxidoreductase | Reducedferredoxin + CO2 + Acetyl-CoA + H+ ⇌ Oxidizedferredoxin + CoA + Pyruvate | cytosol | 1.2.7.1 | VEG99702.1 | -
2-Acetolactate pyruvate-lyase (carboxylating) | Pyruvate + 2-Hydroxyethyl-ThPP → ALCTT + TPP | cytosol | 2.2.1.6 | - | -
(S)-2-Aceto-2-hydroxybutanoate pyruvate-lyase (carboxylating) | 2-Oxobutyrate + 2-Hydroxyethyl-ThPP ⇌ TPP + 2-Aceto-2-hydroxybutanoate | cytosol | 2.2.1.6 | VEG98703.1 and VEG98702.1 | -
pyruvate carboxylase | H2O + ATP + CO2 + Pyruvate → ADP + Phosphate + Oxaloacetate + 2 H+ | cytosol | - | - | -
3-(indol-3-yl)pyruvate:ferredoxin oxidoreductase (decarboxylating,CoA-indole-acetylating) | Indolepyruvate + CoA + Oxidizedferredoxin ⇌ S-2-(Indol-3-yl)acetyl-CoA + CO2 + Reducedferredoxin | cytosol | 1.2.7.8 | VEH03363.1 or VEH00649.1 or VEH00651.1 or VEH03361.1 | -
Cobalt-precorrin-2 C(20)-methyltransferase | S-Adenosyl-L-methionine + 2 H+ + Cobalt-precorrin 2 ⇌ S-Adenosyl-homocysteine + Cobalt-precorrin 3 | cytosol | 2.1.1.151 | VEH02853.1 | -
isotetradecanoyl-Diacylglycerol kinase | 1,2-Diisotetradecanoyl-sn-glycerol + ATP ⇌ ADP + 1,2-diisotetradecanoyl-sn-glycerol 3-phosphate | cytosol | 2.7.1.107 | VEH00044.1 | -
isotetradecanoyl-phosphatidate cytidylyltransferase | 1,2-diisotetradecanoyl-sn-glycerol 3-phosphate + CTP → CDP-1,2-diisotetradecanoylglycerol + PPi + H+ | cytosol | 2.7.7.41 | VEH02626.1 | -
polyphosphate kinase | ATP + PPi + H+ ⇌ ADP + Triphosphate | cytosol | 2.7.4.1 | VEG98676.1 | -
adenylate kinase (Inorganic triphosphate) | AMP + Triphosphate ⇌ ADP + PPi | cytosol | - | VEH02555.1 | -
Nucleoside triphosphate pyrophosphorylase (dttp) | H2O + TTP → PPi + 2 H+ + dTMP | cytosol | 3.6.1.- | VEH03670.1 | -
diacylglycerol kinase (n-C14:0) | 1,2-Diacyl-sn-glycerol ditetradecanoyl + ATP → ADP + 1,2-ditetradecanoyl-sn-glycerol 3-phosphate | cytosol | 2.7.1.107 | VEH00044.1 | -
diacylglycerol kinase (n-C16:1) | 1,2-Diacyl-sn-glycerol dihexadec-9-enoyl + ATP → ADP + 1,2-dihexadec-9-enoyl-sn-glycerol 3-phosphate | cytosol | 2.7.1.107 | VEH00044.1 | -
CDP-diacylglycerol synthetase (n-C16:1) | 1,2-dihexadec-9-enoyl-sn-glycerol 3-phosphate + CTP → CDP-1,2-dihexadec-9-enoylglycerol + PPi + H+ | cytosol | 2.7.7.41 | VEH02626.1 | -
rxn04132 | 5-Hydroxyisourate + H2O → CO2 + H+ + (R)-Allantoin | cytosol | - | - | -
rxn04133 | H2O + 5-Hydroxyisourate → Allantoin + CO2 + H+ | cytosol | - | - | -
RXN-13329 | NH3 + Glyoxalate → Iminoglycine + H2O | cytosol | - | - | -
TECA4S | 30 UDP-N-acetyl-D-galactosamine + H2O + 30 UDP-glucose → 30 UDP + 30 H+ + 30 UMP + tcam | cytosol | - | - | -
NCAIR synthetase and NCAIR mutase | ATP + H2CO3 + AIR → ADP + Phosphate + H+ + 5'-Phosphoribosyl-4-carboxy-5-aminoimidazole | cytosol | - | - | -
stearoyl-UDP-glucosyltransferase (monoglucosyl) | UDP-glucose + 1,2-Diacyl-sn-glycerol dioctadecanoyl → Monoglucosyl-1,2 distearoylglycerol + UDP | cytosol | - | - | -
stearoyl-UDP-glucosyltransferase (diglucosyl) | UDP-glucose + Monoglucosyl-1,2 distearoylglycerol → UDP + Diglucosyl-1,2 distearoylglycerol | cytosol | - | - | -
stearoyl-lipoteichoic acid synthesis (n=24), linked, unsubstituted | Diglucosyl-1,2 distearoylglycerol + 24 CDPglycerol ⇌ Stearoyllipoteichoic acid (n=24), linked, unsubstituted + 24 CMP + 24 H+ | cytosol | 2.7.8.12 | VEH00899.1 | -
stearoyl-lipoteichoic acid synthesis (n=24), linked, N-acetylglucosamine substituted | 24 UDP-N-acetylglucosamine + Stearoyllipoteichoic acid (n=24), linked, unsubstituted ⇌ Stearoyllipoteichoic acid (n=24), linked, N-acetyl-D-glucosamine + 24 UDP | cytosol | 2.7.8.- | VEH00890.1 | -
stearoyl-lipoteichoic acid synthesis (n=24), linked, glucose substituted | 24 UDP-glucose + Stearoyllipoteichoic acid (n=24), linked, unsubstituted ⇌ Stearoyllipoteichoic acid (n=24), linked, glucose substituted + 24 UDP | cytosol | 2.4.1.52 | VEH00907.1 | -
Adenosine 3',5'-bisphosphate 3'-phosphohydrolase | H2O + Adenosine 3-5-bisphosphate → Phosphate + AMP | cytosol | 3.1.3.7 | - | -
CYSTATHIONASE-RXN | H2O + (2R)-2-azaniumyl-4-{[(2R)-2-azaniumyl-2-carboxylatoethyl]sulfanyl}butanoate → L-Cysteine + L-Homoserine | cytosol | - | - | -
O3-acetyl-L-serine:thiosulfate 2-amino-2-carboxyethyltransferase (reducing, L-cysteine-forming) | H2S2O3 + O-Acetyl-L-serine + trdrd → Acetate + Sulfite + H+ + L-Cysteine + trdox | cytosol | 2.5.1.47, 2.5.1.49 | VEG99021.1 or VEH02445.1 | -
peptide-methionine:thioredoxin-disulfide S-oxidoreductase | Peptide-L-methionine + H2O + trdox ⇌ Peptide-L-methionine (R)-S-oxide + trdrd | cytosol | 1.8.4.12 | VEG99160.1 | -
hydrogen peroxide reductase (thioredoxin) | H2O2 + trdrd → 2 H2O + trdox | cytosol | 1.11.1.- | VEG98595.1 | -
biotin-carboxyl-carrier-protein:carbon-dioxide ligase (ADP-forming) | H2CO3 + Holo-[carboxylase] + ATP → Carboxybiotin-carboxyl-carrier protein + ADP + Phosphate + H+ | cytosol | 6.3.4.14 | VEG98618.1 and (VEG99605.1 or VEG98620.1) | -
Acetyl-CoA:carbon-dioxide ligase (ADP-forming) | Acetyl-CoA + Carboxybiotin-carboxyl-carrier protein → Malonyl-CoA + Holo-[carboxylase] | cytosol | 6.4.1.2 | VEG98622.1 and VEG98621.1 | -
NADH dehydrogenase (menaquinone-8 & 0 protons) | Menaquinone 8 + NADH + H+ → Menaquinol 8 + NAD | cytosol | 1.6.5.3 | VEH01260.1 | -
fumarate reductase | Fumarate + Menaquinol 8 ⇌ Succinate + Menaquinone 8 | cytosol | 1.3.99.1 | VEH02436.1 or VEG99481.1 or VEG98755.1 or VEH00496.1 | -
fumarate reductase | Fumarate + 2-Demethylmenaquinol 8 ⇌ Succinate + 2-Demethylmenaquinone 8 | cytosol | 1.3.99.1 | VEH02436.1 or VEG99481.1 or VEG98755.1 or VEH00496.1 | -
quinone reductase | 2-Demethylmenaquinone 8 + NADH + H+ → NAD + 2-Demethylmenaquinol 8 | cytosol | 1.6.5.2, 1.6.5.3 | VEH01260.1 | -
Trimethylamine N-oxide reductase (demethylmenaquinol 8) | (CH3)3NO + H+ + 2-Demethylmenaquinol 8 ⇌ (CH3)3N + H2O + 2-Demethylmenaquinone 8 | cytosol | - | VEG99390.1 or VEH03315.1 or VEG99073.1 or VEG99285.1 or VEH02458.1 or VEH03377.1 or VEH02794.1 or VEG98932.1 or VEH01306.1 or VEH01320.1 or VEH01629.1 or VEG98810.1 or VEH02796.1 or VEG99389.1 or VEG99477.1 or VEH00228.1 or VEH03820.1 or VEH03822.1 or VEG99475.1 or VEG99388.1 or VEG98931.1 or VEH03375.1 or VEH02792.1 or VEH03313.1 or VEH03329.1 or VEH02798.1 or VEG99392.1 or VEH01318.1 or VEH02460.1 or VEG99287.1 | -
Dimethyl sulfoxide reductase (Demethylmenaquinol 8) | DMSO + 2-Demethylmenaquinol 8 ⇌ H2O + Methyl sulfide + 2-Demethylmenaquinone 8 | cytosol | - | VEG99390.1 or VEH03315.1 or VEG99073.1 or VEG99285.1 or VEH02458.1 or VEH03377.1 or VEH02794.1 or VEG98932.1 or VEH01306.1 or VEH01320.1 or VEH01629.1 or VEG98810.1 or VEH02796.1 or VEG99389.1 or VEG99477.1 or VEH00228.1 or VEH03820.1 or VEH03822.1 or VEG99475.1 or VEG99388.1 or VEG98931.1 or VEH03375.1 or VEH02792.1 or VEH03313.1 or VEH03329.1 or VEH02798.1 or VEG99392.1 or VEH01318.1 or VEH02460.1 or VEG99287.1 | -
Dimethyl sulfoxide reductase (Menaquinol 8) | DMSO + Menaquinol 8 ⇌ Methyl sulfide + H2O + Menaquinone 8 | cytosol | - | VEG99390.1 or VEH03315.1 or VEG99073.1 or VEG99285.1 or VEH02458.1 or VEH03377.1 or VEH02794.1 or VEG98932.1 or VEH01306.1 or VEH01320.1 or VEH01629.1 or VEG98810.1 or VEH02796.1 or VEG99389.1 or VEG99477.1 or VEH00228.1 or VEH03820.1 or VEH03822.1 or VEG99475.1 or VEG99388.1 or VEG98931.1 or VEH03375.1 or VEH02792.1 or VEH03313.1 or VEH03329.1 or VEH02798.1 or VEG99392.1 or VEH01318.1 or VEH02460.1 or VEG99287.1 | -